A KEGG organism pathway
Organism: Geobacillus sp. 12AMOR1 (Prokaryotes > Bacteria > Bacilli > Geobacillus)
Genes are placed on KEGG's reference pathway by orthology. The organism may not use every step.

Genes
- GARCT_00153: preprotein translocase subunit SecY [K03076]
- GARCT_00117: preprotein translocase subunit SecE [K03073]
- GARCT_03077: preprotein translocase subunit SecG [K03075]
- GARCT_02633: bifunctional preprotein translocase subunit SecD/SecF [K12257]
- GARCT_02637: preprotein translocase subunit YajC [K03210]
- misCA_1 (GARCT_01843): Membrane protein insertase MisCA precursor [K03217]
- misCA_2 (GARCT_03480): Membrane protein insertase MisCA precursor [K03217]
- GARCT_03153: preprotein translocase subunit SecA [K03070; EC 7.4.2.8]
- ffh (GARCT_01204): Signal recognition particle protein [K03106; EC 3.6.5.4]
- ftsY (GARCT_01202): Signal recognition particle receptor FtsY [K03110]
- tatAy_1 (GARCT_00297): Sec-independent protein translocase protein TatAy [K03116]
- tatAy_2 (GARCT_01525): Sec-independent protein translocase protein TatAy [K03116]
- tatC2 (GARCT_00298): Sec-independent protein translocase protein TatCy [K03118]
- spsB (GARCT_00656): Signal peptidase IB [K03100; EC 3.4.21.89]
- sipS (GARCT_01211): Signal peptidase I S [K03100; EC 3.4.21.89]
- lspA (GARCT_01157): Lipoprotein signal peptidase [K03101; EC 3.4.23.36]

This pathway is Protein export - Geobacillus sp. 12AMOR1.
KEGG pathway gea03060
Class: Genetic Information Processing > Folding, sorting and degradation

The protein export is the active transport of proteins from the cytoplasm to the exterior of the cell, or to the periplasmic compartment in Gram-negative bacteria. The sec dependent pathway is the general protein export system that transports newly synthesized proteins into or across the cell membrane. The translocation channel is formed from a conserved trimeric membrane protein complex, called the Sec61/SecY complex. The twin-arginine translocation (Tat) pathway is another protein transport system that transports folded proteins in bacteria, archaea, and chloroplasts. Many Tat systems comprise three functionally different membrane proteins, TatA, TatB, and TatC, but TatA and TatE seem to have overlapping functions, with TatA having by far the more important role.
